alkane biosynthesis I in Brevundimonas naejangsanensis
Subsystem of Brevundimonas-naejangsanensis (paromita98/RECONSTRUCTION-OF-GENOME-SCALE-METABOLIC-MODEL), a genome-scale metabolic model of Brevundimonas naejangsanensis. It holds 4 reactions and 1 gene.

1. myristate-[acyl-carrier-protein] ligase (rxn08014_c0), EC 6.2.1.20
   ATP + ACP + Myristic acid -> PPi + H+ + AMP + Myristoyl-ACP  (cytosol)
   Genes: NZ_CP032707_1_2663557_2665026
   MetaNetX MNXR117985

2. laurate-[acyl-carrier-protein] ligase (rxn08020_c0), EC 6.2.1.20
   ATP + ACP + ddca -> PPi + H+ + AMP + Dodecanoyl-ACP  (cytosol)
   Genes: NZ_CP032707_1_2663557_2665026
   MetaNetX MNXR117984

3. acyl-[acyl-carrier-protein] synthetase  (n-C10:0) (rxn08021_c0), EC 6.2.1.20
   ATP + ACP + Decanoate -> PPi + H+ + AMP + Decanoyl-ACP  (cytosol)
   Genes: NZ_CP032707_1_2663557_2665026

4. acyl-[acyl-carrier-protein] synthetase  (n-C8:0) (rxn08022_c0), EC 6.2.1.20
   ATP + ACP + octanoate -> PPi + H+ + AMP + Octanoyl-ACP  (cytosol)
   Genes: NZ_CP032707_1_2663557_2665026
   MetaNetX MNXR121825